Pathway: Metabolic pathways - Chryseobacterium salivictor (part 1 of 6)
KEGG pathway csal01100
Organism: Chryseobacterium salivictor (Prokaryotes > Bacteria > Bacteroidota > Chryseobacterium)
Derived from the reference map by orthology, which does not show that the pathway is active here.
Only part of this genome's gene assignments is listed here.
Class: Pathway map

Fatty acid biosynthesis, elongation (module M00083, complete in this genome)
1) Acetyl-[acyl-carrier protein] + Malonyl-[acyl-carrier protein] <=> Acetoacetyl-[acp]. Acetyl-[acyl-carrier protein] + Malonyl-[acyl-carrier protein] <=> Acetoacetyl-[acp] + CO2 + Acyl-carrier protein (R04355, EC 2.3.1.179, 2.3.1.41). Catalysed by 3-oxoacyl-[acyl-carrier-protein] synthase I: fabB (NBC122_00028); 3-oxoacyl-[acyl-carrier-protein] synthase II: fabF (NBC122_01173).
2) Acetoacetyl-[acp] <=> (3R)-3-Hydroxybutanoyl-[acyl-carrier protein]. (3R)-3-Hydroxybutanoyl-[acyl-carrier protein] + NADP+ <=> Acetoacetyl-[acp] + NADPH + H+ (R04533, EC 1.1.1.100). Catalysed by 3-oxoacyl-[acyl-carrier protein] reductase: fabG_1 (NBC122_00933).
3) (3R)-3-Hydroxybutanoyl-[acyl-carrier protein] <=> But-2-enoyl-[acyl-carrier protein]. (3R)-3-Hydroxybutanoyl-[acyl-carrier protein] <=> But-2-enoyl-[acyl-carrier protein] + H2O (R04428, EC 4.2.1.59). Catalysed by 3-hydroxyacyl-[acyl-carrier-protein] dehydratase: fabZ (NBC122_00027); UDP-3-O-[3-hydroxymyristoyl] N-acetylglucosamine deacetylase / 3-hydroxyacyl-[acyl-carrier-protein] dehydratase: lpxC (NBC122_00473).
4) But-2-enoyl-[acyl-carrier protein] <=> Butyryl-[acp]. Butyryl-[acp] + NAD+ <=> But-2-enoyl-[acyl-carrier protein] + NADH + H+ (R04429, EC 1.3.1.9). Catalysed by enoyl-[acyl-carrier protein] reductase I: fabI (NBC122_01091); enoyl-[acyl-carrier protein] reductase II: NBC122_01724. Alternatively: Butyryl-[acp] + NADP+ <=> But-2-enoyl-[acyl-carrier protein] + NADPH + H+ (R04430, EC 1.3.1.10, 1.3.1.104). Catalysed by enoyl-[acyl-carrier protein] reductase I: fabI; enoyl-[acyl-carrier protein] reductase III: fabL (NBC122_00026).
5) Butyryl-[acp] + Malonyl-[acyl-carrier protein] <=> 3-Oxohexanoyl-[acp]. Butyryl-[acp] + Malonyl-[acyl-carrier protein] <=> 3-Oxohexanoyl-[acp] + CO2 + Acyl-carrier protein (R04952, EC 2.3.1.179, 2.3.1.41). Catalysed by 3-oxoacyl-[acyl-carrier-protein] synthase I: fabB; 3-oxoacyl-[acyl-carrier-protein] synthase II: fabF.
6) 3-Oxohexanoyl-[acp] <=> (3R)-3-Hydroxyhexanoyl-[acyl-carrier protein]. (3R)-3-Hydroxyhexanoyl-[acyl-carrier protein] + NADP+ <=> 3-Oxohexanoyl-[acp] + NADPH + H+ (R04953, EC 1.1.1.100). Catalysed by 3-oxoacyl-[acyl-carrier protein] reductase: fabG_1.
7) (3R)-3-Hydroxyhexanoyl-[acyl-carrier protein] <=> trans-Hex-2-enoyl-[acp]. (3R)-3-Hydroxyhexanoyl-[acyl-carrier protein] <=> trans-Hex-2-enoyl-[acp] + H2O (R04954, EC 4.2.1.59). Catalysed by 3-hydroxyacyl-[acyl-carrier-protein] dehydratase: fabZ; UDP-3-O-[3-hydroxymyristoyl] N-acetylglucosamine deacetylase / 3-hydroxyacyl-[acyl-carrier-protein] dehydratase: lpxC.
8) trans-Hex-2-enoyl-[acp] <=> Hexanoyl-[acp]. Hexanoyl-[acp] + NAD+ <=> trans-Hex-2-enoyl-[acp] + NADH + H+ (R04955, EC 1.3.1.9). Catalysed by enoyl-[acyl-carrier protein] reductase I: fabI; enoyl-[acyl-carrier protein] reductase II: NBC122_01724. Alternatively: Hexanoyl-[acp] + NADP+ <=> trans-Hex-2-enoyl-[acp] + NADPH + H+ (R04956, EC 1.3.1.10, 1.3.1.104). Catalysed by enoyl-[acyl-carrier protein] reductase I: fabI; enoyl-[acyl-carrier protein] reductase III: fabL.
9) Hexanoyl-[acp] + Malonyl-[acyl-carrier protein] <=> 3-Oxooctanoyl-[acp]. Hexanoyl-[acp] + Malonyl-[acyl-carrier protein] <=> 3-Oxooctanoyl-[acp] + CO2 + Acyl-carrier protein (R04957, EC 2.3.1.179, 2.3.1.41). Catalysed by 3-oxoacyl-[acyl-carrier-protein] synthase I: fabB; 3-oxoacyl-[acyl-carrier-protein] synthase II: fabF.
10) 3-Oxooctanoyl-[acp] <=> (3R)-3-Hydroxyoctanoyl-[acyl-carrier protein]. (3R)-3-Hydroxyoctanoyl-[acyl-carrier protein] + NADP+ <=> 3-Oxooctanoyl-[acp] + NADPH + H+ (R04536, EC 1.1.1.100). Catalysed by 3-oxoacyl-[acyl-carrier protein] reductase: fabG_1.
11) (3R)-3-Hydroxyoctanoyl-[acyl-carrier protein] <=> trans-Oct-2-enoyl-[acp]. (3R)-3-Hydroxyoctanoyl-[acyl-carrier protein] <=> trans-Oct-2-enoyl-[acp] + H2O (R04537, EC 4.2.1.59). Catalysed by 3-hydroxyacyl-[acyl-carrier-protein] dehydratase: fabZ; UDP-3-O-[3-hydroxymyristoyl] N-acetylglucosamine deacetylase / 3-hydroxyacyl-[acyl-carrier-protein] dehydratase: lpxC.
12) trans-Oct-2-enoyl-[acp] <=> Octanoyl-[acp]. Octanoyl-[acp] + NAD+ <=> trans-Oct-2-enoyl-[acp] + NADH + H+ (R04958, EC 1.3.1.9). Catalysed by enoyl-[acyl-carrier protein] reductase I: fabI; enoyl-[acyl-carrier protein] reductase II: NBC122_01724. Alternatively: Octanoyl-[acp] + NADP+ <=> trans-Oct-2-enoyl-[acp] + NADPH + H+ (R04959, EC 1.3.1.10, 1.3.1.104). Catalysed by enoyl-[acyl-carrier protein] reductase I: fabI; enoyl-[acyl-carrier protein] reductase III: fabL.
13) Octanoyl-[acp] + Malonyl-[acyl-carrier protein] <=> 3-Oxodecanoyl-[acp]. Octanoyl-[acp] + Malonyl-[acyl-carrier protein] <=> 3-Oxodecanoyl-[acp] + CO2 + Acyl-carrier protein (R04960, EC 2.3.1.179, 2.3.1.41). Catalysed by 3-oxoacyl-[acyl-carrier-protein] synthase I: fabB; 3-oxoacyl-[acyl-carrier-protein] synthase II: fabF.
14) 3-Oxodecanoyl-[acp] <=> (3R)-3-Hydroxydecanoyl-[acyl-carrier protein]. (3R)-3-Hydroxydecanoyl-[acyl-carrier protein] + NADP+ <=> 3-Oxodecanoyl-[acp] + NADPH (R04534, EC 1.1.1.100). Catalysed by 3-oxoacyl-[acyl-carrier protein] reductase: fabG_1.
15) (3R)-3-Hydroxydecanoyl-[acyl-carrier protein] <=> trans-Dec-2-enoyl-[acp]. (3R)-3-Hydroxydecanoyl-[acyl-carrier protein] <=> trans-Dec-2-enoyl-[acp] + H2O (R04535, EC 4.2.1.59). Catalysed by 3-hydroxyacyl-[acyl-carrier-protein] dehydratase: fabZ; UDP-3-O-[3-hydroxymyristoyl] N-acetylglucosamine deacetylase / 3-hydroxyacyl-[acyl-carrier-protein] dehydratase: lpxC.
16) trans-Dec-2-enoyl-[acp] <=> Decanoyl-[acp]. Decanoyl-[acp] + NAD+ <=> trans-Dec-2-enoyl-[acp] + NADH + H+ (R04961, EC 1.3.1.9). Catalysed by enoyl-[acyl-carrier protein] reductase I: fabI; enoyl-[acyl-carrier protein] reductase II: NBC122_01724. Alternatively: Decanoyl-[acp] + NADP+ <=> trans-Dec-2-enoyl-[acp] + NADPH + H+ (R04962, EC 1.3.1.10, 1.3.1.104). Catalysed by enoyl-[acyl-carrier protein] reductase I: fabI; enoyl-[acyl-carrier protein] reductase III: fabL.
17) Decanoyl-[acp] + Malonyl-[acyl-carrier protein] <=> 3-Oxododecanoyl-[acp]. Decanoyl-[acp] + Malonyl-[acyl-carrier protein] <=> 3-Oxododecanoyl-[acp] + CO2 + Acyl-carrier protein (R04963, EC 2.3.1.179, 2.3.1.41). Catalysed by 3-oxoacyl-[acyl-carrier-protein] synthase I: fabB; 3-oxoacyl-[acyl-carrier-protein] synthase II: fabF.
18) 3-Oxododecanoyl-[acp] <=> (3R)-3-Hydroxydodecanoyl-[acyl-carrier protein]. (3R)-3-Hydroxydodecanoyl-[acyl-carrier protein] + NADP+ <=> 3-Oxododecanoyl-[acp] + NADPH + H+ (R04964, EC 1.1.1.100). Catalysed by 3-oxoacyl-[acyl-carrier protein] reductase: fabG_1.
19) (3R)-3-Hydroxydodecanoyl-[acyl-carrier protein] <=> trans-Dodec-2-enoyl-[acp]. (3R)-3-Hydroxydodecanoyl-[acyl-carrier protein] <=> trans-Dodec-2-enoyl-[acp] + H2O (R04965, EC 4.2.1.59). Catalysed by 3-hydroxyacyl-[acyl-carrier-protein] dehydratase: fabZ; UDP-3-O-[3-hydroxymyristoyl] N-acetylglucosamine deacetylase / 3-hydroxyacyl-[acyl-carrier-protein] dehydratase: lpxC.
20) trans-Dodec-2-enoyl-[acp] <=> Dodecanoyl-[acyl-carrier protein]. Dodecanoyl-[acyl-carrier protein] + NAD+ <=> trans-Dodec-2-enoyl-[acp] + NADH + H+ (R04724, EC 1.3.1.9). Catalysed by enoyl-[acyl-carrier protein] reductase I: fabI; enoyl-[acyl-carrier protein] reductase II: NBC122_01724. Alternatively: Dodecanoyl-[acyl-carrier protein] + NADP+ <=> trans-Dodec-2-enoyl-[acp] + NADPH + H+ (R04725, EC 1.3.1.10, 1.3.1.104). Catalysed by enoyl-[acyl-carrier protein] reductase I: fabI; enoyl-[acyl-carrier protein] reductase III: fabL.
21) Dodecanoyl-[acyl-carrier protein] + Malonyl-[acyl-carrier protein] <=> 3-Oxotetradecanoyl-[acp]. Dodecanoyl-[acyl-carrier protein] + Malonyl-[acyl-carrier protein] <=> 3-Oxotetradecanoyl-[acp] + CO2 + Acyl-carrier protein (R04726, EC 2.3.1.179, 2.3.1.41). Catalysed by 3-oxoacyl-[acyl-carrier-protein] synthase I: fabB; 3-oxoacyl-[acyl-carrier-protein] synthase II: fabF.
22) 3-Oxotetradecanoyl-[acp] <=> (3R)-3-Hydroxytetradecanoyl-[acyl-carrier protein]. (3R)-3-Hydroxytetradecanoyl-[acyl-carrier protein] + NADP+ <=> 3-Oxotetradecanoyl-[acp] + NADPH + H+ (R04566, EC 1.1.1.100). Catalysed by 3-oxoacyl-[acyl-carrier protein] reductase: fabG_1.
23) (3R)-3-Hydroxytetradecanoyl-[acyl-carrier protein] <=> trans-Tetradec-2-enoyl-[acp]. (3R)-3-Hydroxytetradecanoyl-[acyl-carrier protein] <=> trans-Tetradec-2-enoyl-[acp] + H2O (R04568, EC 4.2.1.59). Catalysed by 3-hydroxyacyl-[acyl-carrier-protein] dehydratase: fabZ; UDP-3-O-[3-hydroxymyristoyl] N-acetylglucosamine deacetylase / 3-hydroxyacyl-[acyl-carrier-protein] dehydratase: lpxC.
24) trans-Tetradec-2-enoyl-[acp] <=> Tetradecanoyl-[acp]. Tetradecanoyl-[acp] + NAD+ <=> trans-Tetradec-2-enoyl-[acp] + NADH + H+ (R04966, EC 1.3.1.9). Catalysed by enoyl-[acyl-carrier protein] reductase I: fabI; enoyl-[acyl-carrier protein] reductase II: NBC122_01724. Alternatively: Tetradecanoyl-[acp] + NADP+ <=> trans-Tetradec-2-enoyl-[acp] + NADPH + H+ (R04967, EC 1.3.1.10, 1.3.1.104). Catalysed by enoyl-[acyl-carrier protein] reductase I: fabI; enoyl-[acyl-carrier protein] reductase III: fabL.
25) Tetradecanoyl-[acp] + Malonyl-[acyl-carrier protein] <=> 3-Oxohexadecanoyl-[acp]. Tetradecanoyl-[acp] + Malonyl-[acyl-carrier protein] <=> 3-Oxohexadecanoyl-[acp] + CO2 + Acyl-carrier protein (R04968, EC 2.3.1.179, 2.3.1.41). Catalysed by 3-oxoacyl-[acyl-carrier-protein] synthase I: fabB; 3-oxoacyl-[acyl-carrier-protein] synthase II: fabF.
26) 3-Oxohexadecanoyl-[acp] <=> (3R)-3-Hydroxypalmitoyl-[acyl-carrier protein]. (3R)-3-Hydroxypalmitoyl-[acyl-carrier protein] + NADP+ <=> 3-Oxohexadecanoyl-[acp] + NADPH + H+ (R04543, EC 1.1.1.100). Catalysed by 3-oxoacyl-[acyl-carrier protein] reductase: fabG_1.
27) (3R)-3-Hydroxypalmitoyl-[acyl-carrier protein] <=> trans-Hexadec-2-enoyl-[acp]. (3R)-3-Hydroxypalmitoyl-[acyl-carrier protein] <=> trans-Hexadec-2-enoyl-[acp] + H2O (R04544, EC 4.2.1.59). Catalysed by 3-hydroxyacyl-[acyl-carrier-protein] dehydratase: fabZ; UDP-3-O-[3-hydroxymyristoyl] N-acetylglucosamine deacetylase / 3-hydroxyacyl-[acyl-carrier-protein] dehydratase: lpxC.
28) trans-Hexadec-2-enoyl-[acp] <=> Hexadecanoyl-[acp]. Hexadecanoyl-[acp] + NAD+ <=> trans-Hexadec-2-enoyl-[acp] + NADH + H+ (R04969, EC 1.3.1.9). Catalysed by enoyl-[acyl-carrier protein] reductase I: fabI; enoyl-[acyl-carrier protein] reductase II: NBC122_01724. Alternatively: Hexadecanoyl-[acp] + NADP+ <=> trans-Hexadec-2-enoyl-[acp] + NADPH + H+ (R04970, EC 1.3.1.10, 1.3.1.104). Catalysed by enoyl-[acyl-carrier protein] reductase I: fabI; enoyl-[acyl-carrier protein] reductase III: fabL.

Pentose phosphate pathway (Pentose phosphate cycle) (module M00004, complete in this genome)
1) beta-D-Glucose 6-phosphate <=> D-Glucono-1,5-lactone 6-phosphate. beta-D-Glucose 6-phosphate + NADP+ <=> D-Glucono-1,5-lactone 6-phosphate + NADPH + H+ (R02736, EC 1.1.1.363, 1.1.1.49). Catalysed by glucose-6-phosphate 1-dehydrogenase: zwf (NBC122_00181). Alternatively: beta-D-Glucose 6-phosphate + NAD+ <=> D-Glucono-1,5-lactone 6-phosphate + NADH + H+ (R10907, EC 1.1.1.363). Catalysed by glucose-6-phosphate 1-dehydrogenase: zwf.
2) D-Glucono-1,5-lactone 6-phosphate <=> 6-Phospho-D-gluconate. D-Glucono-1,5-lactone 6-phosphate + H2O <=> 6-Phospho-D-gluconate (R02035, EC 3.1.1.31). Catalysed by 6-phosphogluconolactonase: pgl (NBC122_00180).
3) 6-Phospho-D-gluconate <=> D-Ribulose 5-phosphate. 6-Phospho-D-gluconate + NADP+ <=> D-Ribulose 5-phosphate + CO2 + NADPH + H+ (R01528, EC 1.1.1.44). Catalysed by 6-phosphogluconate dehydrogenase: gnd (NBC122_00182). Alternatively: 6-Phospho-D-gluconate + NAD+ <=> D-Ribulose 5-phosphate + CO2 + NADH + H+ (R10221, EC 1.1.1.343). Catalysed by 6-phosphogluconate dehydrogenase: gnd.
4) D-Ribulose 5-phosphate <=> D-Xylulose 5-phosphate (R01529, EC 5.1.3.1). Catalysed by ribulose-phosphate 3-epimerase: rpe (NBC122_02474).
5) From the product of step 3: D-Ribulose 5-phosphate <=> D-Ribose 5-phosphate. D-Ribose 5-phosphate <=> D-Ribulose 5-phosphate (R01056, EC 5.3.1.6). Catalysed by ribose 5-phosphate isomerase B: ywlF (NBC122_00185), rpiB (NBC122_00922).
6) D-Ribose 5-phosphate + D-Xylulose 5-phosphate <=> Sedoheptulose 7-phosphate + D-Glyceraldehyde 3-phosphate. Sedoheptulose 7-phosphate + D-Glyceraldehyde 3-phosphate <=> D-Ribose 5-phosphate + D-Xylulose 5-phosphate (R01641, EC 2.2.1.1). Catalysed by transketolase: tkt (NBC122_00186), dxs (NBC122_01662), tktB (NBC122_01663).
7) Sedoheptulose 7-phosphate + D-Glyceraldehyde 3-phosphate <=> D-Erythrose 4-phosphate + D-Fructose 6-phosphate (R08575, EC 2.2.1.2). Catalysed by transaldolase: tal_1 (NBC122_00037), tal_2 (NBC122_00184).
8) D-Erythrose 4-phosphate + D-Xylulose 5-phosphate <=> D-Fructose 6-phosphate + D-Glyceraldehyde 3-phosphate. D-Fructose 6-phosphate + D-Glyceraldehyde 3-phosphate <=> D-Erythrose 4-phosphate + D-Xylulose 5-phosphate (R01067, EC 2.2.1.1). Catalysed by transketolase: tkt, dxs, tktB.
9) D-Fructose 6-phosphate <=> alpha-D-Glucose 6-phosphate. alpha-D-Glucose 6-phosphate <=> D-Fructose 6-phosphate (R13199, EC 5.3.1.9). Catalysed by glucose-6-phosphate isomerase: pgi (NBC122_00757).
10) alpha-D-Glucose 6-phosphate <=> beta-D-Glucose 6-phosphate (R02739, EC 5.3.1.9). Catalysed by glucose-6-phosphate isomerase: pgi.

De novo purine biosynthesis, PRPP + glutamine => IMP (module M00048, complete in this genome)
1) 5-Phospho-alpha-D-ribose 1-diphosphate + L-Glutamine <=> 5-Phosphoribosylamine. 5-Phosphoribosylamine + Diphosphate + L-Glutamate <=> L-Glutamine + 5-Phospho-alpha-D-ribose 1-diphosphate + H2O (R01072, EC 2.4.2.14). Catalysed by amidophosphoribosyltransferase: purF_2 (NBC122_02669).
2) 5-Phosphoribosylamine <=> 5'-Phosphoribosylglycinamide. ATP + 5-Phosphoribosylamine + Glycine <=> ADP + Orthophosphate + 5'-Phosphoribosylglycinamide (R04144, EC 6.3.4.13). Catalysed by phosphoribosylamine---glycine ligase: purD (NBC122_01853).
3) 5'-Phosphoribosylglycinamide <=> 5'-Phosphoribosyl-N-formylglycinamide. 10-Formyltetrahydrofolate + 5'-Phosphoribosylglycinamide <=> Tetrahydrofolate + 5'-Phosphoribosyl-N-formylglycinamide (R04325, EC 2.1.2.2). Catalysed by phosphoribosylglycinamide formyltransferase 1: purN (NBC122_01851).
4) 5'-Phosphoribosyl-N-formylglycinamide <=> 2-(Formamido)-N1-(5'-phosphoribosyl)acetamidine. ATP + 5'-Phosphoribosyl-N-formylglycinamide + L-Glutamine + H2O <=> ADP + Orthophosphate + 2-(Formamido)-N1-(5'-phosphoribosyl)acetamidine + L-Glutamate (R04463, EC 6.3.5.3). Catalysed by phosphoribosylformylglycinamidine synthase: purL (NBC122_02673).
5) 2-(Formamido)-N1-(5'-phosphoribosyl)acetamidine <=> Aminoimidazole ribotide. ATP + 2-(Formamido)-N1-(5'-phosphoribosyl)acetamidine <=> ADP + Orthophosphate + Aminoimidazole ribotide (R04208, EC 6.3.3.1). Catalysed by phosphoribosylformylglycinamidine cyclo-ligase: purM (NBC122_01850).
6) Aminoimidazole ribotide <=> 5-Carboxyamino-1-(5-phospho-D-ribosyl)imidazole. ATP + Aminoimidazole ribotide + HCO3- <=> ADP + Orthophosphate + 5-Carboxyamino-1-(5-phospho-D-ribosyl)imidazole (R07404, EC 6.3.4.18). Catalysed by 5-(carboxyamino)imidazole ribonucleotide synthase: purK (NBC122_00220).
7) 5-Carboxyamino-1-(5-phospho-D-ribosyl)imidazole <=> 1-(5-Phospho-D-ribosyl)-5-amino-4-imidazolecarboxylate (R07405, EC 5.4.99.18). Catalysed by 5-(carboxyamino)imidazole ribonucleotide mutase: purE (NBC122_00384).
8) 1-(5-Phospho-D-ribosyl)-5-amino-4-imidazolecarboxylate <=> 1-(5'-Phosphoribosyl)-5-amino-4-(N-succinocarboxamide)-imidazole. ATP + 1-(5-Phospho-D-ribosyl)-5-amino-4-imidazolecarboxylate + L-Aspartate <=> ADP + Orthophosphate + 1-(5'-Phosphoribosyl)-5-amino-4-(N-succinocarboxamide)-imidazole (R04591, EC 6.3.2.6). Catalysed by phosphoribosylaminoimidazole-succinocarboxamide synthase: purC (NBC122_02670), NBC122_02718.
9) 1-(5'-Phosphoribosyl)-5-amino-4-(N-succinocarboxamide)-imidazole <=> 1-(5'-Phosphoribosyl)-5-amino-4-imidazolecarboxamide. 1-(5'-Phosphoribosyl)-5-amino-4-(N-succinocarboxamide)-imidazole <=> Fumarate + 1-(5'-Phosphoribosyl)-5-amino-4-imidazolecarboxamide (R04559, EC 4.3.2.2). Catalysed by adenylosuccinate lyase: purB (NBC122_02674).
10) 1-(5'-Phosphoribosyl)-5-amino-4-imidazolecarboxamide <=> 1-(5'-Phosphoribosyl)-5-formamido-4-imidazolecarboxamide. 10-Formyltetrahydrofolate + 1-(5'-Phosphoribosyl)-5-amino-4-imidazolecarboxamide <=> Tetrahydrofolate + 1-(5'-Phosphoribosyl)-5-formamido-4-imidazolecarboxamide (R04560, EC 2.1.2.3). Catalysed by phosphoribosylaminoimidazolecarboxamide formyltransferase / IMP cyclohydrolase: purH (NBC122_01852).
11) 1-(5'-Phosphoribosyl)-5-formamido-4-imidazolecarboxamide <=> IMP. IMP + H2O <=> 1-(5'-Phosphoribosyl)-5-formamido-4-imidazolecarboxamide (R01127, EC 3.5.4.10). Catalysed by phosphoribosylaminoimidazolecarboxamide formyltransferase / IMP cyclohydrolase: purH.

Histidine biosynthesis, PRPP => histidine (module M00026, complete in this genome)
1) 5-Phospho-alpha-D-ribose 1-diphosphate <=> 1-(5-Phospho-D-ribosyl)-ATP. 1-(5-Phospho-D-ribosyl)-ATP + Diphosphate <=> ATP + 5-Phospho-alpha-D-ribose 1-diphosphate (R01071, EC 2.4.2.17). Catalysed by ATP phosphoribosyltransferase: hisG (NBC122_02623).
2) 1-(5-Phospho-D-ribosyl)-ATP <=> Phosphoribosyl-AMP. 1-(5-Phospho-D-ribosyl)-ATP + H2O <=> Phosphoribosyl-AMP + Diphosphate (R04035, EC 3.6.1.31). Catalysed by phosphoribosyl-AMP cyclohydrolase / phosphoribosyl-ATP pyrophosphohydrolase: hisI (NBC122_02616).
3) Phosphoribosyl-AMP <=> 5-(5-Phospho-D-ribosylaminoformimino)-1-(5-phosphoribosyl)-imidazole-4-carboxamide. Phosphoribosyl-AMP + H2O <=> 5-(5-Phospho-D-ribosylaminoformimino)-1-(5-phosphoribosyl)-imidazole-4-carboxamide (R04037, EC 3.5.4.19). Catalysed by phosphoribosyl-AMP cyclohydrolase / phosphoribosyl-ATP pyrophosphohydrolase: hisI.
4) 5-(5-Phospho-D-ribosylaminoformimino)-1-(5-phosphoribosyl)-imidazole-4-carboxamide <=> N-(5'-Phospho-D-1'-ribulosylformimino)-5-amino-1-(5''-phospho-D-ribosyl)-4-imidazolecarboxamide (R04640, EC 5.3.1.16). Catalysed by phosphoribosylformimino-5-aminoimidazole carboxamide ribotide isomerase: hisA (NBC122_02618).
5) N-(5'-Phospho-D-1'-ribulosylformimino)-5-amino-1-(5''-phospho-D-ribosyl)-4-imidazolecarboxamide <=> D-erythro-1-(Imidazol-4-yl)glycerol 3-phosphate. N-(5'-Phospho-D-1'-ribulosylformimino)-5-amino-1-(5''-phospho-D-ribosyl)-4-imidazolecarboxamide + L-Glutamine <=> D-erythro-1-(Imidazol-4-yl)glycerol 3-phosphate + 1-(5'-Phosphoribosyl)-5-amino-4-imidazolecarboxamide + L-Glutamate (R04558, EC 4.3.2.10). Catalysed by imidazole glycerol-phosphate synthase subunit HisF: hisF (NBC122_02617); imidazole glycerol-phosphate synthase subunit HisH: hisH (NBC122_02619).
6) D-erythro-1-(Imidazol-4-yl)glycerol 3-phosphate <=> 3-(Imidazol-4-yl)-2-oxopropyl phosphate. D-erythro-1-(Imidazol-4-yl)glycerol 3-phosphate <=> 3-(Imidazol-4-yl)-2-oxopropyl phosphate + H2O (R03457, EC 4.2.1.19). Catalysed by imidazoleglycerol-phosphate dehydratase / histidinol-phosphatase: hisB (NBC122_02620).
7) 3-(Imidazol-4-yl)-2-oxopropyl phosphate <=> L-Histidinol phosphate. L-Histidinol phosphate + 2-Oxoglutarate <=> 3-(Imidazol-4-yl)-2-oxopropyl phosphate + L-Glutamate (R03243, EC 2.6.1.9). Catalysed by histidinol-phosphate aminotransferase: hisC2 (NBC122_02621).
8) L-Histidinol phosphate <=> L-Histidinol. L-Histidinol phosphate + H2O <=> L-Histidinol + Orthophosphate (R03013, EC 3.1.3.15). Catalysed by imidazoleglycerol-phosphate dehydratase / histidinol-phosphatase: hisB.
9) L-Histidinol <=> L-Histidinal. L-Histidinol + NAD+ <=> L-Histidinal + NADH + H+ (R03012, EC 1.1.1.23). Catalysed by histidinol dehydrogenase: hisD (NBC122_02622).
10) L-Histidinal <=> L-Histidine. L-Histidinal + H2O + NAD+ <=> L-Histidine + NADH + H+ (R01163, EC 1.1.1.23). Catalysed by histidinol dehydrogenase: hisD.

Glycolysis (Embden-Meyerhof pathway), glucose => pyruvate (module M00001, complete in this genome)
1) alpha-D-Glucose <=> alpha-D-Glucose 6-phosphate. ATP + alpha-D-Glucose <=> ADP + alpha-D-Glucose 6-phosphate (R01786, EC 2.7.1.2). Catalysed by glucokinase: glk_1 (NBC122_00176), glk_2 (NBC122_02128); glucokinase: glcK (NBC122_00996).
2) alpha-D-Glucose 6-phosphate <=> D-Fructose 6-phosphate. Reaction R13199 (pgi), as in step 9 of module M00004.
3) D-Fructose 6-phosphate <=> D-Fructose 1,6-bisphosphate. ATP + D-Fructose 6-phosphate <=> ADP + D-Fructose 1,6-bisphosphate (R00756, EC 2.7.1.11). Catalysed by 6-phosphofructokinase 1: pfkA (NBC122_01747); 6-phosphofructokinase 2: pfkB (NBC122_00092).
4) D-Fructose 1,6-bisphosphate <=> Glycerone phosphate + D-Glyceraldehyde 3-phosphate (R01068, EC 4.1.2.13). Catalysed by fructose-bisphosphate aldolase, class I: fda (NBC122_00191); fructose-bisphosphate aldolase, class II: fbaA (NBC122_01012).
5) Glycerone phosphate <=> D-Glyceraldehyde 3-phosphate. D-Glyceraldehyde 3-phosphate <=> Glycerone phosphate (R01015, EC 5.3.1.1). Catalysed by triosephosphate isomerase (TIM): tpiA (NBC122_02143).
6) D-Glyceraldehyde 3-phosphate <=> 3-Phospho-D-glyceroyl phosphate. D-Glyceraldehyde 3-phosphate + Orthophosphate + NAD+ <=> 3-Phospho-D-glyceroyl phosphate + NADH + H+ (R01061, EC 1.2.1.12). Catalysed by glyceraldehyde 3-phosphate dehydrogenase (phosphorylating): gapA (NBC122_01746).
7) 3-Phospho-D-glyceroyl phosphate <=> 3-Phospho-D-glycerate. ATP + 3-Phospho-D-glycerate <=> ADP + 3-Phospho-D-glyceroyl phosphate (R01512, EC 2.7.2.3). Catalysed by phosphoglycerate kinase: pgk (NBC122_00923).
8) 3-Phospho-D-glycerate <=> 2-Phospho-D-glycerate. 2-Phospho-D-glycerate <=> 3-Phospho-D-glycerate (R01518, EC 5.4.2.11, 5.4.2.12). Catalysed by 2,3-bisphosphoglycerate-dependent phosphoglycerate mutase: gpmA_2 (NBC122_01800); 2,3-bisphosphoglycerate-independent phosphoglycerate mutase: gpmI (NBC122_02425).
9) 2-Phospho-D-glycerate <=> Phosphoenolpyruvate. 2-Phospho-D-glycerate <=> Phosphoenolpyruvate + H2O (R00658, EC 4.2.1.11). Catalysed by enolase 1/2/3: eno (NBC122_01228).
10) Phosphoenolpyruvate <=> Pyruvate. ATP + Pyruvate <=> ADP + Phosphoenolpyruvate (R00200, EC 2.7.1.40). Catalysed by pyruvate kinase: pyk (NBC122_01170).

Deoxyribonucleotide biosynthesis, ADP/GDP/CDP/UDP => dATP/dGTP/dCTP/dUTP (module M00053, complete in this genome)
1) ADP <=> dADP. dADP + Thioredoxin disulfide + H2O <=> Thioredoxin + ADP (R02017, EC 1.17.4.1). Catalysed by ribonucleoside-diphosphate reductase alpha chain: nrdZ_1 (NBC122_00436), nrdZ_2 (NBC122_02287); ribonucleoside-diphosphate reductase beta chain: nrdB (NBC122_00437).
2) dADP <=> dATP. ATP + dADP <=> ADP + dATP (R01137, EC 2.7.4.6). Catalysed by nucleoside-diphosphate kinase: ndk (NBC122_02475).
3) New starting compound: GDP <=> dGDP. dGDP + Thioredoxin disulfide + H2O <=> GDP + Thioredoxin (R02019, EC 1.17.4.1). Catalysed by ribonucleoside-diphosphate reductase alpha chain: nrdZ_1, nrdZ_2; ribonucleoside-diphosphate reductase beta chain: nrdB.
4) dGDP <=> dGTP. ATP + dGDP <=> ADP + dGTP (R01857, EC 2.7.4.6). Catalysed by nucleoside-diphosphate kinase: ndk.
5) New starting compound: CDP <=> dCDP. dCDP + Thioredoxin disulfide + H2O <=> Thioredoxin + CDP (R02024, EC 1.17.4.1). Catalysed by ribonucleoside-diphosphate reductase alpha chain: nrdZ_1, nrdZ_2; ribonucleoside-diphosphate reductase beta chain: nrdB.
6) dCDP <=> dCTP. ATP + dCDP <=> ADP + dCTP (R02326, EC 2.7.4.6). Catalysed by nucleoside-diphosphate kinase: ndk.
7) New starting compound: UDP <=> dUDP. dUDP + Thioredoxin disulfide + H2O <=> Thioredoxin + UDP (R02018, EC 1.17.4.1). Catalysed by ribonucleoside-diphosphate reductase alpha chain: nrdZ_1, nrdZ_2; ribonucleoside-diphosphate reductase beta chain: nrdB.
8) dUDP <=> dUTP. ATP + dUDP <=> ADP + dUTP (R02331, EC 2.7.4.6). Catalysed by nucleoside-diphosphate kinase: ndk.

Gluconeogenesis, oxaloacetate => fructose-6P (module M00003, complete in this genome)
1) Oxaloacetate <=> Phosphoenolpyruvate. ATP + Oxaloacetate <=> ADP + Phosphoenolpyruvate + CO2 (R00341, EC 4.1.1.49). Catalysed by phosphoenolpyruvate carboxykinase (ATP): pckA (NBC122_00620).
2) Phosphoenolpyruvate <=> 2-Phospho-D-glycerate. Reaction R00658 (eno), as in step 9 of module M00001.
3) 2-Phospho-D-glycerate <=> 3-Phospho-D-glycerate. Reaction R01518 (gpmA_2, gpmI), as in step 8 of module M00001.
4) 3-Phospho-D-glycerate <=> 3-Phospho-D-glyceroyl phosphate. Reaction R01512 (pgk), as in step 7 of module M00001.
5) 3-Phospho-D-glyceroyl phosphate <=> D-Glyceraldehyde 3-phosphate. Reaction R01061 (gapA), as in step 6 of module M00001.
6) D-Glyceraldehyde 3-phosphate <=> Glycerone phosphate. Reaction R01015 (tpiA), as in step 5 of module M00001.
7) Glycerone phosphate + D-Glyceraldehyde 3-phosphate <=> D-Fructose 1,6-bisphosphate. Reaction R01068 (fda, fbaA), as in step 4 of module M00001.
8) D-Fructose 1,6-bisphosphate <=> D-Fructose 6-phosphate. D-Fructose 1,6-bisphosphate + H2O <=> D-Fructose 6-phosphate + Orthophosphate (R00762, EC 3.1.3.11). Catalysed by fructose-1,6-bisphosphatase I: fbp (NBC122_00307).

Benzoate degradation, benzoate => catechol / methylbenzoate => methylcatechol (module M00551, complete in this genome)
1) Benzoate <=> (1R,6S)-1,6-Dihydroxycyclohexa-2,4-diene-1-carboxylate. Benzoate + NADH + H+ + Oxygen <=> (1R,6S)-1,6-Dihydroxycyclohexa-2,4-diene-1-carboxylate + NAD+ (R05621, EC 1.14.12.10). Catalysed by benzoate/toluate 1,2-dioxygenase subunit alpha: cbdA (NBC122_01819); benzoate/toluate 1,2-dioxygenase subunit beta: cbdB (NBC122_01820); benzoate/toluate 1,2-dioxygenase reductase component: benC (NBC122_01678), cbdC (NBC122_01821).
2) (1R,6S)-1,6-Dihydroxycyclohexa-2,4-diene-1-carboxylate <=> Catechol. (1R,6S)-1,6-Dihydroxycyclohexa-2,4-diene-1-carboxylate + NAD+ <=> Catechol + NADH + CO2 + H+ (R00813, EC 1.3.1.25). Catalysed by dihydroxycyclohexadiene carboxylate dehydrogenase: ycdF (NBC122_01822).
3) New starting compound: Toluate <=> cis-1,2-Dihydroxy-4-methylcyclohexa-3,5-diene-1-carboxylate. Toluate + Oxygen + NADH + H+ <=> cis-1,2-Dihydroxy-4-methylcyclohexa-3,5-diene-1-carboxylate + NAD+ (R05290, EC 1.14.12.-). Catalysed by benzoate/toluate 1,2-dioxygenase subunit alpha: cbdA; benzoate/toluate 1,2-dioxygenase subunit beta: cbdB; benzoate/toluate 1,2-dioxygenase reductase component: benC, cbdC.
4) cis-1,2-Dihydroxy-4-methylcyclohexa-3,5-diene-1-carboxylate <=> 4-Methylcatechol. cis-1,2-Dihydroxy-4-methylcyclohexa-3,5-diene-1-carboxylate + NAD+ <=> 4-Methylcatechol + CO2 + NADH + H+ (R05292, EC 1.3.1.67). Catalysed by dihydroxycyclohexadiene carboxylate dehydrogenase: ycdF.
5) New starting compound: o-Toluate <=> 1,2-Dihydroxy-6-methylcyclohexa-3,5-dienecarboxylate. o-Toluate + Oxygen + NADH + H+ <=> 1,2-Dihydroxy-6-methylcyclohexa-3,5-dienecarboxylate + NAD+ (R05428, EC 1.14.12.-). Catalysed by benzoate/toluate 1,2-dioxygenase subunit alpha: cbdA; benzoate/toluate 1,2-dioxygenase subunit beta: cbdB; benzoate/toluate 1,2-dioxygenase reductase component: benC, cbdC.
6) 1,2-Dihydroxy-6-methylcyclohexa-3,5-dienecarboxylate <=> 2,3-Dihydroxytoluene. 1,2-Dihydroxy-6-methylcyclohexa-3,5-dienecarboxylate + NAD+ <=> 2,3-Dihydroxytoluene + NADH + CO2 + H+ (R05314, EC 1.3.1.68). Catalysed by dihydroxycyclohexadiene carboxylate dehydrogenase: ycdF.
7) New starting compound: m-Methylbenzoate <=> 1,6-Dihydroxy-5-methylcyclohexa-2,4-dienecarboxylate. m-Methylbenzoate + NADH + Oxygen + H+ <=> 1,6-Dihydroxy-5-methylcyclohexa-2,4-dienecarboxylate + NAD+ (R05665, EC 1.14.12.-). Catalysed by benzoate/toluate 1,2-dioxygenase subunit alpha: cbdA; benzoate/toluate 1,2-dioxygenase subunit beta: cbdB; benzoate/toluate 1,2-dioxygenase reductase component: benC, cbdC.
8) 1,6-Dihydroxy-5-methylcyclohexa-2,4-dienecarboxylate <=> 2,3-Dihydroxytoluene. 1,6-Dihydroxy-5-methylcyclohexa-2,4-dienecarboxylate + NAD+ <=> 2,3-Dihydroxytoluene + CO2 + NADH + H+ (R05309, EC 1.3.1.-). Catalysed by dihydroxycyclohexadiene carboxylate dehydrogenase: ycdF.

Citrate cycle, first carbon oxidation, oxaloacetate => 2-oxoglutarate (module M00010, complete in this genome)
1) Oxaloacetate + Acetyl-CoA <=> Citrate. Citrate + CoA <=> Acetyl-CoA + H2O + Oxaloacetate (R00351, EC 2.3.3.1). Catalysed by citrate synthase: gltA2 (NBC122_01229).
2) Citrate <=> Isocitrate. Citrate <=> cis-Aconitate + H2O (R01325, EC 4.2.1.3). Catalysed by aconitate hydratase: acn (NBC122_00719), citB (NBC122_02297). Then: Isocitrate <=> cis-Aconitate + H2O (R01900, EC 4.2.1.3). Catalysed by aconitate hydratase: acn, citB. Alternatively: Citrate <=> Isocitrate (R01324, EC 4.2.1.3). Catalysed by aconitate hydratase: acn, citB.
3) Isocitrate <=> 2-Oxoglutarate. Isocitrate + NADP+ <=> Oxalosuccinate + NADPH + H+ (R01899, EC 1.1.1.42). Catalysed by isocitrate dehydrogenase: icd (NBC122_02246). Then: Oxalosuccinate <=> 2-Oxoglutarate + CO2 (R00268, EC 1.1.1.42). Catalysed by isocitrate dehydrogenase: icd. Alternatively: Isocitrate + NADP+ <=> 2-Oxoglutarate + CO2 + NADPH + H+ (R00267, EC 1.1.1.42). Catalysed by isocitrate dehydrogenase: icd.

Tryptophan biosynthesis, chorismate => tryptophan (module M00023, complete in this genome)
1) Chorismate <=> Anthranilate. Chorismate + Ammonia <=> Anthranilate + Pyruvate + H2O (R00985, EC 4.1.3.27). Catalysed by anthranilate synthase component I: trpE (NBC122_02104); anthranilate synthase component II: pabA (NBC122_02105). Alternatively: Chorismate + L-Glutamine <=> Anthranilate + Pyruvate + L-Glutamate (R00986, EC 4.1.3.27). Catalysed by anthranilate synthase component I: trpE; anthranilate synthase component II: pabA.
2) Anthranilate <=> N-(5-Phospho-D-ribosyl)anthranilate. N-(5-Phospho-D-ribosyl)anthranilate + Diphosphate <=> Anthranilate + 5-Phospho-alpha-D-ribose 1-diphosphate (R01073, EC 2.4.2.18). Catalysed by anthranilate phosphoribosyltransferase: trpD (NBC122_02106).
3) N-(5-Phospho-D-ribosyl)anthranilate <=> 1-(2-Carboxyphenylamino)-1-deoxy-D-ribulose 5-phosphate (R03509, EC 5.3.1.24). Catalysed by phosphoribosylanthranilate isomerase: trpF (NBC122_02108).
4) 1-(2-Carboxyphenylamino)-1-deoxy-D-ribulose 5-phosphate <=> Indoleglycerol phosphate. 1-(2-Carboxyphenylamino)-1-deoxy-D-ribulose 5-phosphate <=> Indoleglycerol phosphate + CO2 + H2O (R03508, EC 4.1.1.48). Catalysed by indole-3-glycerol phosphate synthase: trpC (NBC122_02107).
5) Indoleglycerol phosphate <=> L-Tryptophan. L-Serine + Indoleglycerol phosphate <=> L-Tryptophan + D-Glyceraldehyde 3-phosphate + H2O (R02722, EC 4.2.1.20). Catalysed by tryptophan synthase alpha chain: trpA (NBC122_02111); tryptophan synthase beta chain: trpB (NBC122_02109).
